One subsystem of bin10.fa_assembly.RAST.mdl (vicru93/Community-scale-metabolic-modelling-in-AD), a genome-scale metabolic model of an organism or community that the file does not name: 7 reactions and 16 genes.
The model file names no subsystems; reactions are grouped by the subsystem or pathway that their identifiers have in BiGG, VMH, KEGG or MetaCyc, so a group may be only a fragment of its pathway.

reaction | equation | compartment | EC | gene rule | PMID
Amylomaltase (maltotriose) | Maltose + Amylotriose <=> D-Glucose + Maltotetraose | cytosol | 4.2.1.131, 3.2.1.20, 2.4.1.25, 2.4.1.8 | bin10.fa_assembly.RAST.CDS.2237 and bin10.fa_assembly.RAST.CDS.2237_mRNA | -
Amylomaltase (maltotetraose) | Maltose + Maltotetraose <=> D-Glucose + Maltopentaose | cytosol | 4.2.1.131, 3.2.1.20, 2.4.1.25, 2.4.1.8 | bin10.fa_assembly.RAST.CDS.2237 and bin10.fa_assembly.RAST.CDS.2237_mRNA | -
Amylomaltase (maltopentaose) | Maltose + Maltopentaose <=> D-Glucose + Maltohexaose | cytosol | 4.2.1.131, 3.2.1.20, 2.4.1.25, 2.4.1.8 | bin10.fa_assembly.RAST.CDS.2237 and bin10.fa_assembly.RAST.CDS.2237_mRNA | -
cellobiose:phosphate alpha-D-glucosyltransferase | Phosphate + CELB <=> D-Glucose + Glucose-1-phosphate | cytosol | 2.4.1.20 | bin10.fa_assembly.RAST.CDS.487_mRNA and bin10.fa_assembly.RAST.CDS.487 | -
ATP:alpha-D-glucose-1-phosphate adenylyltransferase | ATP + Glucose-1-phosphate => PPi + ADPglucose | cytosol | 2.7.7.27 | bin10.fa_assembly.RAST.CDS.2055_mRNA and bin10.fa_assembly.RAST.CDS.1670_mRNA and bin10.fa_assembly.RAST.CDS.2056_mRNA and bin10.fa_assembly.RAST.CDS.2055 and bin10.fa_assembly.RAST.CDS.1670 and bin10.fa_assembly.RAST.CDS.2056 | -
UDP-D-glucuronate carboxy-lyase (UDP-D-xylose-forming) | H+ + UDPglucuronate => CO2 + UDP-xylose | cytosol | 4.1.1.35 | bin10.fa_assembly.RAST.CDS.42_mRNA and bin10.fa_assembly.RAST.CDS.42 | -
cellobiose glucohydrolase | H2O + CELB => 2 D-Glucose | cytosol | 3.2.1.21, 3.2.1.74 | bin10.fa_assembly.RAST.CDS.1891_mRNA and bin10.fa_assembly.RAST.CDS.1891 and bin10.fa_assembly.RAST.CDS.1560_mRNA and bin10.fa_assembly.RAST.CDS.1560 | -

Subsystem: Starch and sucrose metabolism